NAD phosphorylation and dephosphorylation in an organism or community that the file does not name
Subsystem of output (mishakula-group/BioEMMA_article), a genome-scale metabolic model of an organism or community that the file does not name. It holds 15 reactions and 12 genes.

1. ATP:NAD+ 2'-phosphotransferase (rxn00077_c0), EC 2.7.1.23
   ATP + NAD → H+ + ADP + NADP  (cytosol)
   Genes: BJKHBEAE_00674

2. NADPH:NAD+ oxidoreductase (B-specific) (rxn00083_c0), EC 7.1.1.1
   NAD + NADPH ⇌ NADH + NADP  (cytosol)
   Genes: BJKHBEAE_00390 and BJKHBEAE_00391

3. NADP+ 2'-phosphohydrolase (rxn00088_c0), EC 3.1.3.108
   H2O + NADP → Phosphate + NAD  (cytosol)
   Genes: BJKHBEAE_00222 or BJKHBEAE_00422 or BJKHBEAE_00796 or BJKHBEAE_01741 or BJKHBEAE_01964 or BJKHBEAE_02066 or BJKHBEAE_02450 or BJKHBEAE_03450 or BJKHBEAE_03599

4. Riboflavin-5-phosphate phosphohydrolase (acid optimum) (rxn00391_c0), EC 3.1.3.2, 3.1.3.1
   H2O + FMN → Phosphate + Riboflavin  (cytosol)
   Genes: BJKHBEAE_00222 or BJKHBEAE_00422 or BJKHBEAE_00796 or BJKHBEAE_01741 or BJKHBEAE_01964 or BJKHBEAE_02066 or BJKHBEAE_02450 or BJKHBEAE_03450 or BJKHBEAE_03599

5. Glycerone phosphate phosphohydrolase (alkaline optimum) (rxn00743_c0), EC 3.1.3.1
   H2O + Glycerone-phosphate → Phosphate + Glycerone  (cytosol)
   Genes: BJKHBEAE_00222 or BJKHBEAE_00422 or BJKHBEAE_00796 or BJKHBEAE_01741 or BJKHBEAE_01964 or BJKHBEAE_02066 or BJKHBEAE_02450 or BJKHBEAE_03450 or BJKHBEAE_03599

6. thiamin monophosphate phosphohydrolase (rxn01539_c0), EC 3.1.3.1
   H2O + Thiamine phosphate → Phosphate + Thiamin  (cytosol)
   Genes: BJKHBEAE_00222 or BJKHBEAE_00422 or BJKHBEAE_00796 or BJKHBEAE_01741 or BJKHBEAE_01964 or BJKHBEAE_02066 or BJKHBEAE_02450 or BJKHBEAE_03450 or BJKHBEAE_03599

7. 4-Nitrophenyl phosphate phosphohydrolase (rxn02166_c0), EC 3.1.3.1
   H2O + 4-Nitrophenyl phosphate → Phosphate + PNP  (cytosol)
   Genes: BJKHBEAE_00222 or BJKHBEAE_00422 or BJKHBEAE_00796 or BJKHBEAE_01741 or BJKHBEAE_01964 or BJKHBEAE_02066 or BJKHBEAE_02450 or BJKHBEAE_03450 or BJKHBEAE_03599

8. 2-Amino-4-hydroxy-6-(erythro-1,2,3-trihydroxypropyl) dihydropteridine triphosphate phosphohydrolase (alkaline optimum) (rxn03167_c0), EC 3.1.3.1
   3 H2O + 7,8-Dihydroneopterin 3'-triphosphate → 3 Phosphate + 2 H+ + Dihydroneopterin  (cytosol)
   Genes: BJKHBEAE_00222 or BJKHBEAE_00422 or BJKHBEAE_00796 or BJKHBEAE_01741 or BJKHBEAE_01964 or BJKHBEAE_02066 or BJKHBEAE_02450 or BJKHBEAE_03450 or BJKHBEAE_03599

9. NAD(P) transhydrogenase (periplasm) (rxn09295_c0), EC 7.1.1.1
   NADH [cytosol] + NADP [cytosol] + 2 H+ [extracellular space] → 2 H+ [cytosol] + NAD [cytosol] + NADPH [cytosol]
   Genes: BJKHBEAE_00390 and BJKHBEAE_00391

10. NAD kinase (GTP) (rxn10056_c0), EC 2.7.1.23
   NAD + GTP → H+ + NADP + GDP  (cytosol)
   Genes: BJKHBEAE_00674

11. NAD kinase (dATP) (rxn10057_c0), EC 2.7.1.23
   NAD + dATP → H+ + NADP + dADP  (cytosol)
   Genes: BJKHBEAE_00674

12. NAD kinase (dGTP) (rxn10058_c0), EC 2.7.1.23
   NAD + dGTP → H+ + NADP + dGDP  (cytosol)
   Genes: BJKHBEAE_00674

13. NAD kinase (dCTP) (rxn10059_c0), EC 2.7.1.23
   NAD + dCTP → H+ + NADP + dCDP  (cytosol)
   Genes: BJKHBEAE_00674

14. NAD kinase (dTTP) (rxn10060_c0), EC 2.7.1.23
   NAD + TTP → H+ + NADP + dTDP  (cytosol)
   Genes: BJKHBEAE_00674

15. alkaline phosphatase (rxn25123_c0), EC 3.1.3.1
   H2O + ethylphosphate → Phosphate + Ethanol  (cytosol)
   Genes: BJKHBEAE_00222 or BJKHBEAE_00422 or BJKHBEAE_00796 or BJKHBEAE_01741 or BJKHBEAE_01964 or BJKHBEAE_02066 or BJKHBEAE_02450 or BJKHBEAE_03450 or BJKHBEAE_03599